alpha-Linolenic acid metabolism in Flavobacterium psychrophilum (strain JIP02/86 / ATCC 49511)
Subsystem of Path2Models BMID000000141616, a genome-scale metabolic model of Flavobacterium psychrophilum (strain JIP02/86 / ATCC 49511). It holds 3 reactions and 1 gene.
The model assigns no subsystems; reactions are grouped by the KEGG pathway of their KEGG reaction, so a group may be only a fragment of its pathway. Arrows are two-way because the pipeline did not curate directions.

- CoA + OPC4-3-ketoacyl-CoA <-> acetyl-CoA(4-) + jasmonoyl-CoA in the intracellular. R07899 (EC 2.3.1.16), encoded by FP1725.
- CoA + OPC6-3-ketoacyl-CoA <-> acetyl-CoA(4-) + OPC4-CoA in the intracellular. R07895 (EC 2.3.1.16), encoded by FP1725.
- CoA + OPC8-3-ketoacyl-CoA <-> acetyl-CoA(4-) + OPC6-CoA in the intracellular. R07891 (EC 2.3.1.16), encoded by FP1725.